Pathway: Oxidative phosphorylation - Brevibacterium sp. BDJS002
KEGG pathway breb00190
Organism: Brevibacterium sp. BDJS002 (Prokaryotes > Bacteria > Actinomycetota > Brevibacterium)
Projected from a reference pathway through KEGG orthologs, so not all of it need apply to this organism.
Only part of this genome's gene assignments is listed here.
Class: Metabolism > Energy metabolism

Reactions
Succinate + Quinone => Fumarate + Hydroquinone. Quinone + Succinate <=> Hydroquinone + Fumarate (R02164, EC 1.3.5.1). Catalysed by succinate dehydrogenase cytochrome b subunit: sdhC (PGC08_13970).

Other genes on the map
cydB (PGC08_11805): cytochrome bd ubiquinol oxidase subunit II [K00426; EC 7.1.1.7]
atpB (PGC08_09065): F-type H+-transporting ATPase subunit a [K02108]
atpE (PGC08_09070): F-type H+-transporting ATPase subunit c [K02110]
atpA (PGC08_09085): F-type H+/Na+-transporting ATPase subunit alpha [K02111; EC 7.1.2.2, 7.2.2.1]
atpD (PGC08_09095): F-type H+/Na+-transporting ATPase subunit beta [K02112; EC 7.1.2.2, 7.2.2.1]
ctaD (PGC08_10135): cytochrome c oxidase subunit I [K02274; EC 7.1.1.9]
coxB (PGC08_10130): cytochrome c oxidase subunit II [K02275; EC 7.1.1.9]
ppk2 (PGC08_06805): polyphosphate kinase [K22468; EC 2.7.4.34]

Modules complete in this genome
Succinate dehydrogenase, prokaryotes (M00149)
Cytochrome c oxidase, prokaryotes (M00155)
F-type ATPase, prokaryotes and chloroplasts (M00157)
